Peptidoglycan biosynthesis in an organism or community that the file does not name
Subsystem of bin_7_acI-B2 (celawson87/reverseEcology), a genome-scale metabolic model of an organism or community that the file does not name. It holds 5 reactions and 4 genes.
The model file names no subsystems; reactions are grouped by the subsystem or pathway that their identifiers have in BiGG, VMH, KEGG or MetaCyc, so a group may be only a fragment of its pathway.

1. UDPMurAc(oyl-L-Ala-D-gamma-Glu-L-Lys-D-Ala-D-Ala):undecaprenyl- (rxn03904_c), EC 2.7.8.13
   Undecaprenylphosphate + UDP-N-acetylmuramoyl-L-alanyl-D-glutamyl-6-carboxy-L-lysyl-D-alanyl- D-alanine <-> UMP + Undecaprenyl-diphospho-N-acetylmuramoyl-L-alanyl-D-glutamyl-meso-2-6-diaminopimeloyl-D-alanyl-D-alanine  (cytosol)
   Genes: bin_7_acI-B2_CDS_3379

2. UDPMurAc(oyl-L-Ala-D-gamma-Glu-L-Lys-D-Ala-D-Ala):undecaprenyl- (rxn03903_c), EC 2.7.8.13
   Undecaprenylphosphate + UDPMurAc(oyl-L-Ala-D-gamma-Glu-L-Lys-D-Ala-D-Ala) <-> UMP + MurAc(oyl-L-Ala-D-gamma-Glu-L-Lys-D-Ala-D-Ala)-diphospho- undecaprenol  (cytosol)
   Genes: bin_7_acI-B2_CDS_3379

3. UDP-N-acetylglucosamine-N-acetylmuramyl-(pentapeptide)pyrophosphoryl-undecaprenol N-acetylglucosamine transferase (rxn03933_c), EC 2.4.1.227
   UDP-N-acetylglucosamine + MurAc(oyl-L-Ala-D-gamma-Glu-L-Lys-D-Ala-D-Ala)-diphospho- undecaprenol <-> UDP + Undecaprenyl-diphospho-N-acetylmuramoyl-(N-acetylglucosamine)-L-alanyl-gamma-D-glutamyl-L-lysyl-D-alanyl-D-alanine  (cytosol)
   Genes: bin_7_acI-B2_CDS_3376

4. Undecaprenyl-diphospho-N-acetylmuramoyl-(N-acetylglucosamine)- (rxn03407_c), EC 6.3.5.-
   ATP + NH3 + Undecaprenyl-diphospho-N-acetylmuramoyl-(N-acetylglucosamine)-L-alanyl-gamma-D-glutamyl-L-lysyl-D-alanyl-D-alanine -> ADP + Phosphate + H+ + Undecaprenyl-diphospho-N-acetylmuramoyl-(N-acetylglucosamine)-L-alanyl-D-isoglutaminyl-L-lysyl-D-alanyl-D-alanine  (cytosol)
   Genes: bin_7_acI-B2_CDS_2329 or bin_7_acI-B2_CDS_3987

5. UDP-N-acetylglucosamine-N-acetylmuramyl-(pentapeptide)pyrophosphoryl-undecaprenol N-acetylglucosamine transferase (rxn03408_c), EC 2.4.1.227
   UDP-N-acetylglucosamine + Undecaprenyl-diphospho-N-acetylmuramoyl-L-alanyl-D-glutamyl-meso-2-6-diaminopimeloyl-D-alanyl-D-alanine <-> UDP + Undecaprenyl-diphospho-N-acetylmuramoyl--N-acetylglucosamine-L-ala-D-glu-meso-2-6-diaminopimeloyl-D-ala-D-ala  (cytosol)
   Genes: bin_7_acI-B2_CDS_3376